Aliivibrio_sp_A20_bc64_testmultiplegenomes (TheMEMOLab/SalmonMicrobialGenomeAtlas_SMGA): Reactions with no subsystem (part 3 of 3)
Organism: an organism or community that the file does not name
316 reactions and 247 genes.

206. Phosphatidylserine decarboxylase n C16 1, EC 4.1.1.65
   2 H+ + Phosphatidylserine (dihexadec-9-enoyl, n-C16:1) => CO2 + Phosphatidylethanolamine (dihexadec-9enoyl, n-C16:1)  (cytosol)
   Genes: Aliivibrio_sp._A20_bc64__testmultiplegenomes.RAST.CDS.965

207. Phosphatidylserine syntase n C18 0, EC 2.7.8.8
   L-Serine + CDP-1,2-dioctadecanoylglycerol => 2 H+ + CMP + Phosphatidylserine (dioctadecanoyl, n-C18:0)  (cytosol)
   Genes: Aliivibrio_sp._A20_bc64__testmultiplegenomes.RAST.CDS.865

208. Phosphatidylserine decarboxylase n C18 0, EC 4.1.1.65
   2 H+ + Phosphatidylserine (dioctadecanoyl, n-C18:0) => CO2 + Phosphatidylethanolamine (dioctadecanoyl, n-C18:0)  (cytosol)
   Genes: Aliivibrio_sp._A20_bc64__testmultiplegenomes.RAST.CDS.965

209. isoheptadecanoyl CDPdiacylglycerol serine O phosphatidyltransferase, EC 2.7.8.8
   L-Serine + cdpdihpdecg => 2 H+ + CMP + psi17  (cytosol)
   Genes: Aliivibrio_sp._A20_bc64__testmultiplegenomes.RAST.CDS.865

210. isoheptadecanoyl phosphatidylserine decarboxylase, EC 4.1.1.65
   2 H+ + psi17 => CO2 + pei17  (cytosol)
   Genes: Aliivibrio_sp._A20_bc64__testmultiplegenomes.RAST.CDS.965

211. anteisoheptadecanoyl CDPdiacylglycerol serine O phosphatidyltransferase, EC 2.7.8.8
   L-Serine + cdpdaihpdecg => 2 H+ + CMP + psai17  (cytosol)
   Genes: Aliivibrio_sp._A20_bc64__testmultiplegenomes.RAST.CDS.865

212. anteisoheptadecanoyl phosphatidylserine decarboxylase, EC 4.1.1.65
   2 H+ + psai17 => CO2 + peai17  (cytosol)
   Genes: Aliivibrio_sp._A20_bc64__testmultiplegenomes.RAST.CDS.965

213. isotetradecanoyl CDPdiacylglycerol serine O phosphatidyltransferase, EC 2.7.8.8
   L-Serine + cdpditdecg => 2 H+ + CMP + psi14  (cytosol)
   Genes: Aliivibrio_sp._A20_bc64__testmultiplegenomes.RAST.CDS.865

214. isotetradecanoyl phosphatidylserine decarboxylase, EC 4.1.1.65
   2 H+ + psi14 => CO2 + pei14  (cytosol)
   Genes: Aliivibrio_sp._A20_bc64__testmultiplegenomes.RAST.CDS.965

215. isopentadecanoyl CDPdiacylglycerol serine O phosphatidyltransferase, EC 2.7.8.8
   L-Serine + cdpdipdecg => 2 H+ + CMP + psi15  (cytosol)
   Genes: Aliivibrio_sp._A20_bc64__testmultiplegenomes.RAST.CDS.865

216. isopentadecanoyl phosphatidylserine decarboxylase, EC 4.1.1.65
   2 H+ + psi15 => CO2 + pei15  (cytosol)
   Genes: Aliivibrio_sp._A20_bc64__testmultiplegenomes.RAST.CDS.965

217. anteisopentadecanoyl CDPdiacylglycerol serine O phosphatidyltransferase, EC 2.7.8.8
   L-Serine + cdpdaipdecg => 2 H+ + CMP + psai15  (cytosol)
   Genes: Aliivibrio_sp._A20_bc64__testmultiplegenomes.RAST.CDS.865

218. anteisopentadecanoyl phosphatidylserine decarboxylase, EC 4.1.1.65
   2 H+ + psai15 => CO2 + peai15  (cytosol)
   Genes: Aliivibrio_sp._A20_bc64__testmultiplegenomes.RAST.CDS.965

219. isohexadecanoyl CDPdiacylglycerol serine O phosphatidyltransferase, EC 2.7.8.8
   L-Serine + cdpdihdecg => 2 H+ + CMP + psi16  (cytosol)
   Genes: Aliivibrio_sp._A20_bc64__testmultiplegenomes.RAST.CDS.865

220. isohexadecanoyl phosphatidylserine decarboxylase, EC 4.1.1.65
   2 H+ + psi16 => CO2 + pei16  (cytosol)
   Genes: Aliivibrio_sp._A20_bc64__testmultiplegenomes.RAST.CDS.965

221. CDP diacylglycerol synthetase n C14 0, EC 2.7.7.41
   CTP + 1,2-ditetradecanoyl-sn-glycerol 3-phosphate => H+ + Diphosphate + CDP-1,2-ditetradecanoylglycerol  (cytosol)
   Genes: Aliivibrio_sp._A20_bc64__testmultiplegenomes.RAST.CDS.1329

222. myristoyl CoA hydrolase, EC 3.1.2.2
   H2O + Tetradecanoyl-CoA (n-C14:0CoA) => H+ + Coenzyme A + Tetradecanoate (n-C14:0)  (cytosol)
   Genes: Aliivibrio_sp._A20_bc64__testmultiplegenomes.RAST.CDS.1733

223. aldehyde dehydrogenase glyoxylate NAD
   H2O + Nicotinamide adenine dinucleotide + Glyoxylate <=> 2 H+ + Nicotinamide adenine dinucleotide - reduced + Oxalate  (cytosol)
   Genes: Aliivibrio_sp._A20_bc64__testmultiplegenomes.RAST.CDS.1621 or Aliivibrio_sp._A20_bc64__testmultiplegenomes.RAST.CDS.2309

224. aldehyde dehydrogenase aminoacetaldehyde NAD
   H2O + Nicotinamide adenine dinucleotide + Aminoacetaldehyde => 2 H+ + Nicotinamide adenine dinucleotide - reduced + Glycine  (cytosol)
   Genes: Aliivibrio_sp._A20_bc64__testmultiplegenomes.RAST.CDS.2309 or Aliivibrio_sp._A20_bc64__testmultiplegenomes.RAST.CDS.1621

225. hydrogen ferredoxin oxidoreductase, EC 1.12.7.2, 1.12.99.-
   2 H+ + 2 Reduced ferredoxin <=> Hydrogen + 2 Oxidized ferredoxin  (cytosol)
   Genes: Aliivibrio_sp._A20_bc64__testmultiplegenomes.RAST.CDS.758 or Aliivibrio_sp._A20_bc64__testmultiplegenomes.RAST.CDS.1071 or Aliivibrio_sp._A20_bc64__testmultiplegenomes.RAST.CDS.261 or Aliivibrio_sp._A20_bc64__testmultiplegenomes.RAST.CDS.262

226. Ferredoxin NADP plus oxidoreductase, EC 1.18.1.2
   H+ + Nicotinamide adenine dinucleotide phosphate + Reduced ferredoxin => Nicotinamide adenine dinucleotide phosphate - reduced + Oxidized ferredoxin  (cytosol)
   Genes: Aliivibrio_sp._A20_bc64__testmultiplegenomes.RAST.CDS.1522

227. protein dithiol NADP plus oxidoreductase, EC 1.8.1.8
   Nicotinamide adenine dinucleotide phosphate + prodthl <=> H+ + Nicotinamide adenine dinucleotide phosphate - reduced + prodslfd  (cytosol)
   Genes: Aliivibrio_sp._A20_bc64__testmultiplegenomes.RAST.CDS.940

228. GcpE protein nuclear gene for chloroplast product, EC 1.17.4.3
   2-C-methyl-D-erythritol 2,4-cyclodiphosphate + prodthl => H2O + 1-hydroxy-2-methyl-2-(E)-butenyl 4-diphosphate + prodslfd  (cytosol)
   Genes: unknown gene

229. 3 hydroxyacyl acyl carrier protein dehydratase n C12 1, EC 4.2.1.61
   (R)-3-hydroxy-cis-dodec-5-enoyl-[acyl-carrier protein] <=> H2O + Trans-3-cis-5-dodecenoyl-[acyl-carrier protein]  (cytosol)
   Genes: Aliivibrio_sp._A20_bc64__testmultiplegenomes.RAST.CDS.2068 or Aliivibrio_sp._A20_bc64__testmultiplegenomes.RAST.CDS.1335

230. 3 hydroxyacyl acyl carrier protein dehydratase n C14 1, EC 4.2.1.61
   (R)-3-hydroxy-cis-myristol-7-eoyl-[acyl-carrier protein] <=> H2O + Trans-3-cis-7-myristoleoyl-[acyl-carrier protein]  (cytosol)
   Genes: Aliivibrio_sp._A20_bc64__testmultiplegenomes.RAST.CDS.1335 or Aliivibrio_sp._A20_bc64__testmultiplegenomes.RAST.CDS.2068

231. 3 hydroxyacyl acyl carrier protein dehydratase n C16 1, EC 4.2.1.61
   (R)-3-hydroxy-cis-palm-9-eoyl-[acyl-carrier protein] <=> H2O + Trans-3-cis-9-palmitoleoyl-[acyl-carrier protein]  (cytosol)
   Genes: Aliivibrio_sp._A20_bc64__testmultiplegenomes.RAST.CDS.2068

232. 3 hydroxyacyl acyl carrier protein dehydratase n C18 1, EC 4.2.1.61
   (R)-3-hydroxy-cis-vacc-11-enoyl-[acyl-carrier protein] <=> H2O + Trans-3-cis-11-vacceoyl-[acyl-carrier protein]  (cytosol)
   Genes: Aliivibrio_sp._A20_bc64__testmultiplegenomes.RAST.CDS.2068

233. 3 hydroxyacyl acyl carrier protein dehydratase n C4 0, EC 4.2.1.58
   (3R)-3-Hydroxyacyl-[acyl-carrier protein] <=> H2O + But-2-enoyl-[acyl-carrier protein]  (cytosol)
   Genes: Aliivibrio_sp._A20_bc64__testmultiplegenomes.RAST.CDS.2068

234. N Acetyl D glucosamineanhydrousN Acetylmuramyl tripeptide amidase periplasm
   H2O + N-Acetyl-D-glucosamine(anhydrous)N-Acetylmuramyl-tripeptide <=> L-alanine-D-glutamate-meso-2,6-diaminoheptanedioate + N-Acetyl-D-glucosamine(anhydrous)N-Acetylmuramic acid  (cytosol)
   Genes: Aliivibrio_sp._A20_bc64__testmultiplegenomes.RAST.CDS.329 or Aliivibrio_sp._A20_bc64__testmultiplegenomes.RAST.CDS.970

235. anhydrous N Acetylmuramyl tripeptide amidase
   H2O + 1,6-anhydrous-N-Acetylmuramyl-tripeptide <=> L-alanine-D-glutamate-meso-2,6-diaminoheptanedioate + 1,6-anhydrous-N-Acetylmuramate  (cytosol)
   Genes: Aliivibrio_sp._A20_bc64__testmultiplegenomes.RAST.CDS.329 or Aliivibrio_sp._A20_bc64__testmultiplegenomes.RAST.CDS.970

236. anhydrous N Acetylmuramyl tetrapeptide amidase
   H2O + 1,6-anhydrous-N-Acetylmuramyl-tetrapeptide <=> 1,6-anhydrous-N-Acetylmuramate + L-alanine-D-glutamate-meso-2,6-diaminoheptanedioate-D-alanine  (cytosol)
   Genes: Aliivibrio_sp._A20_bc64__testmultiplegenomes.RAST.CDS.329 or Aliivibrio_sp._A20_bc64__testmultiplegenomes.RAST.CDS.970

237. UDP N acetylmuramate L alanyl gamma D glutamyl meso diaminopimelate D alanine ligase
   ATP + UDP-N-acetylmuramate + L-alanine-D-glutamate-meso-2,6-diaminoheptanedioate-D-alanine => H+ + ADP + Phosphate + UDP-N-acetylmuramoyl-L-alanyl-D-gamma-glutamyl-meso-2,6-diaminopimelate-D-alanine  (cytosol)
   Genes: Aliivibrio_sp._A20_bc64__testmultiplegenomes.RAST.CDS.474

238. 1 6 anhydrous N Acetylmuramate kinase
   ATP + H2O + 1,6-anhydrous-N-Acetylmuramate => ADP + N-acetylmuramate 6-phosphate  (cytosol)
   Genes: Aliivibrio_sp._A20_bc64__testmultiplegenomes.RAST.CDS.3562

239. Amylomaltase maltohexaose, EC 2.4.1.25
   Maltose + Maltohexaose <=> D-Glucose + Maltoheptaose  (cytosol)
   Genes: Aliivibrio_sp._A20_bc64__testmultiplegenomes.RAST.CDS.3836

240. 4 amino 2 methyl 5 phosphomethylpyrimidine synthetase
   H2O + Nicotinamide adenine dinucleotide + 5-amino-1-(5-phospho-D-ribosyl)imidazole <=> 4 H+ + Nicotinamide adenine dinucleotide - reduced + 2 Formate + 4-Amino-2-methyl-5-phosphomethylpyrimidine  (cytosol)
   Genes: Aliivibrio_sp._A20_bc64__testmultiplegenomes.RAST.CDS.689

241. P1 P5 bis5 adenosylpentaphosphate nucleotidohydrolase ATP forming, EC 3.6.1.61
   H2O + P1,P5-Bis(5'-adenosyl) pentaphosphate <=> ATP + ADP  (cytosol)
   Genes: Aliivibrio_sp._A20_bc64__testmultiplegenomes.RAST.CDS.454

242. arsenate reductase
   H+ + 2 Reduced glutathione + Arsenate <=> H2O + Oxidized glutathione + Arsenite  (cytosol)
   Genes: Aliivibrio_sp._A20_bc64__testmultiplegenomes.RAST.CDS.1725

243. Biotin sulfoxide reductase
   H+ + Nicotinamide adenine dinucleotide - reduced + D-biotin d-sulfoxide => H2O + Nicotinamide adenine dinucleotide + Biotin  (cytosol)
   Genes: Aliivibrio_sp._A20_bc64__testmultiplegenomes.RAST.CDS.2971 or Aliivibrio_sp._A20_bc64__testmultiplegenomes.RAST.CDS.2971 or Aliivibrio_sp._A20_bc64__testmultiplegenomes.RAST.CDS.2971

244. diacylglycerol kinase n C12 0, EC 2.7.1.107
   ATP + 1,2-Diacyl-sn-glycerol (didodecanoyl, n-C12:0) => ADP + 1,2-didodecanoyl-sn-glycerol 3-phosphate  (cytosol)
   Genes: Aliivibrio_sp._A20_bc64__testmultiplegenomes.RAST.CDS.1152

245. CDP diacylglycerol synthetase n C12 0, EC 2.7.7.41
   CTP + 1,2-didodecanoyl-sn-glycerol 3-phosphate => H+ + Diphosphate + CDP-1,2-didodecanoylglycerol  (cytosol)
   Genes: Aliivibrio_sp._A20_bc64__testmultiplegenomes.RAST.CDS.1329

246. diacylglycerol kinase n C14 0, EC 2.7.1.107
   ATP + 1,2-Diacyl-sn-glycerol (ditetradecanoyl, n-C14:0) => ADP + 1,2-ditetradecanoyl-sn-glycerol 3-phosphate  (cytosol)
   Genes: Aliivibrio_sp._A20_bc64__testmultiplegenomes.RAST.CDS.1152

247. diacylglycerol kinase n C14 1, EC 2.7.1.107
   ATP + 1,2-Diacyl-sn-glycerol (ditetradec-7-enoyl, n-C14:1) => ADP + 1,2-ditetradec-7-enoyl-sn-glycerol 3-phosphate  (cytosol)
   Genes: Aliivibrio_sp._A20_bc64__testmultiplegenomes.RAST.CDS.1152

248. CDP diacylglycerol synthetase n C14 1, EC 2.7.7.41
   CTP + 1,2-ditetradec-7-enoyl-sn-glycerol 3-phosphate => H+ + Diphosphate + CDP-1,2-ditetradec-7-enoylglycerol  (cytosol)
   Genes: Aliivibrio_sp._A20_bc64__testmultiplegenomes.RAST.CDS.1329

249. diacylglycerol kinase n C16 0, EC 2.7.1.107
   ATP + 1,2-Diacyl-sn-glycerol (dihexadecanoyl, n-C16:0) => ADP + 1,2-dihexadecanoyl-sn-glycerol 3-phosphate  (cytosol)
   Genes: Aliivibrio_sp._A20_bc64__testmultiplegenomes.RAST.CDS.1152

250. CDP diacylglycerol synthetase n C16 0, EC 2.7.7.41
   CTP + 1,2-dihexadecanoyl-sn-glycerol 3-phosphate => H+ + Diphosphate + CDP-1,2-dihexadecanoylglycerol  (cytosol)
   Genes: Aliivibrio_sp._A20_bc64__testmultiplegenomes.RAST.CDS.1329

251. diacylglycerol kinase n C16 1, EC 2.7.1.107
   ATP + 1,2-Diacyl-sn-glycerol (dihexadec-9-enoyl, n-C16:1) => ADP + 1,2-dihexadec-9-enoyl-sn-glycerol 3-phosphate  (cytosol)
   Genes: Aliivibrio_sp._A20_bc64__testmultiplegenomes.RAST.CDS.1152

252. CDP diacylglycerol synthetase n C16 1, EC 2.7.7.41
   CTP + 1,2-dihexadec-9-enoyl-sn-glycerol 3-phosphate => H+ + Diphosphate + CDP-1,2-dihexadec-9-enoylglycerol  (cytosol)
   Genes: Aliivibrio_sp._A20_bc64__testmultiplegenomes.RAST.CDS.1329

253. diacylglycerol kinase n C18 0, EC 2.7.1.107
   ATP + 1,2-Diacyl-sn-glycerol (dioctadecanoyl, n-C18:0) => ADP + 1,2-dioctadecanoyl-sn-glycerol 3-phosphate  (cytosol)
   Genes: Aliivibrio_sp._A20_bc64__testmultiplegenomes.RAST.CDS.1152

254. CDP diacylglycerol synthetase n C18 0, EC 2.7.7.41
   CTP + 1,2-dioctadecanoyl-sn-glycerol 3-phosphate => H+ + Diphosphate + CDP-1,2-dioctadecanoylglycerol  (cytosol)
   Genes: Aliivibrio_sp._A20_bc64__testmultiplegenomes.RAST.CDS.1329

255. fatty acid CoA thioesterase tetradecenoate
   H2O + Tetradecenoyl-CoA;(2E)-Tetradecenoyl-CoA => 2 H+ + Coenzyme A + Tetradecenoate (n-C14:1)  (cytosol)
   Genes: Aliivibrio_sp._A20_bc64__testmultiplegenomes.RAST.CDS.1733

256. enterobactin FeIII binding spontaneous
   Enterochelin + Iron (Fe3+) => Fe-enterobactin  (extracellular space)
   Genes: unknown gene

257. Gp4G hydrolase
   H2O + gppppg <=> 2 GDP  (cytosol)
   Genes: Aliivibrio_sp._A20_bc64__testmultiplegenomes.RAST.CDS.454

258. LPS heptose kinase I LPS core synthesis
   ATP + Heptosyl-heptosyl-kdo2-lipidA => 4 H+ + ADP + Phospho-heptosyl-heptosyl-kdo2-lipidA  (cytosol)
   Genes: unknown gene

259. heptosyltransferase III LPS core synthesis
   ADP-L-glycero-D-manno-heptose + Phospho-heptosyl-heptosyl-kdo2-lipidA => ADP + Heptosyl-phospho-heptosyl-heptosyl-kdo2-lipidA  (cytosol)
   Genes: unknown gene

260. LPS heptose kinase II LPS core synthesis
   ATP + Heptosyl-phospho-heptosyl-heptosyl-kdo2-lipidA => H+ + ADP + Phospho-heptosyl-phospho-heptosyl-heptosyl-kdo2-lipidA  (cytosol)
   Genes: unknown gene

261. 3 deoxy D manno octulosonic acid transferase III LPS core biosynthesis
   CMP-3-deoxy-D-manno-octulosonate + Phospho-heptosyl-phospho-heptosyl-heptosyl-kdo2-lipidA => H+ + CMP + Kdo-phospho-heptosyl-phospho-heptosyl-heptosyl-kdo2-lipidA  (cytosol)
   Genes: unknown gene

262. rhamnosyltransferase I LPS core biosynthesis
   4 H+ + DTDP-L-rhamnose + Kdo-phospho-heptosyl-phospho-heptosyl-heptosyl-kdo2-lipidA => DTDP + Inner core oligosaccharide lipid A (E coli)  (cytosol)
   Genes: unknown gene

263. glucosyltransferase I LPS core synthesis
   UDPglucose + Inner core oligosaccharide lipid A (E coli) => 4 H+ + UDP + Glucosyl-inner core oligosaccharide lipid A  (cytosol)
   Genes: unknown gene

264. galactosyltransferase I LPS core synthesis
   UDPglucose + Glucosyl-inner core oligosaccharide lipid A => UDP + Galactosyl-glucosyl-inner core oligosaccharide lipid A  (cytosol)
   Genes: unknown gene

265. glucosyltransferase II LPS core synthesis
   UDPglucose + Galactosyl-glucosyl-inner core oligosaccharide lipid A => UDP + Glucosyl-galactosyl-glucosyl-inner core oligosaccharide lipid A  (cytosol)
   Genes: unknown gene

266. glucosyltransferase III LPS core synthesis
   UDPglucose + Glucosyl-galactosyl-glucosyl-inner core oligosaccharide lipid A => UDP + Glucosyl-glucosyl-galactosyl-glucosyl-inner core oligosaccharide lipid A  (cytosol)
   Genes: unknown gene

267. heptosyltransferase IV LPS core synthesis
   ADP-L-glycero-D-manno-heptose + Glucosyl-glucosyl-galactosyl-glucosyl-inner core oligosaccharide lipid A => ADP + Core oligosaccharide lipid A  (cytosol)
   Genes: unknown gene

268. Lysophospholipase L2 2 acylglycerophosphotidate n C14 1, EC 3.1.1.5
   H2O + 2-tetradec-7-enoyl-sn-glycerol 3-phosphate => 2 H+ + Glycerol 3-phosphate + Tetradecenoate (n-C14:1)  (cytosol)
   Genes: (Aliivibrio_sp._A20_bc64__testmultiplegenomes.RAST.CDS.2737 or Aliivibrio_sp._A20_bc64__testmultiplegenomes.RAST.CDS.2778) or (Aliivibrio_sp._A20_bc64__testmultiplegenomes.RAST.CDS.813 or Aliivibrio_sp._A20_bc64__testmultiplegenomes.RAST.CDS.2336)

269. Lysophospholipase L2 2 acylglycerophosphoethanolamine n C14 1, EC 3.1.1.5
   H2O + 2-Acyl-sn-glycero-3-phosphoethanolamine (n-C14:1) => H+ + Sn-Glycero-3-phosphoethanolamine + Tetradecenoate (n-C14:1)  (cytosol)
   Genes: (Aliivibrio_sp._A20_bc64__testmultiplegenomes.RAST.CDS.2778 or Aliivibrio_sp._A20_bc64__testmultiplegenomes.RAST.CDS.2737) or (Aliivibrio_sp._A20_bc64__testmultiplegenomes.RAST.CDS.813 or Aliivibrio_sp._A20_bc64__testmultiplegenomes.RAST.CDS.2336)

270. Lysophospholipase L2 2 acylglycerophosphoglycerol n C14 1, EC 3.1.1.5
   H2O + 2-Acyl-sn-glycero-3-phosphoglycerol (n-C14:1) => H+ + Tetradecenoate (n-C14:1) + Glycerophosphoglycerol  (cytosol)
   Genes: (Aliivibrio_sp._A20_bc64__testmultiplegenomes.RAST.CDS.2737 or Aliivibrio_sp._A20_bc64__testmultiplegenomes.RAST.CDS.2778) or (Aliivibrio_sp._A20_bc64__testmultiplegenomes.RAST.CDS.813 or Aliivibrio_sp._A20_bc64__testmultiplegenomes.RAST.CDS.2336)

271. murein D D carboxypeptidase murein5px4p periplasm, EC 3.4.16.4
   H2O + Two disacharide linked murein units, pentapeptide crosslinked tetrapeptide (A2pm->D-ala) (middle of chain) <=> D-Alanine + Two disacharide linked murein units, tetrapeptide corsslinked tetrapeptide (A2pm->D-ala) (middle of chain)  (cytosol)
   Genes: Aliivibrio_sp._A20_bc64__testmultiplegenomes.RAST.CDS.2675 or Aliivibrio_sp._A20_bc64__testmultiplegenomes.RAST.CDS.260

272. murein D D carboxypeptidase murein5p4p periplasm, EC 3.4.16.4
   H2O + Two linked disacharide pentapeptide and tetrapeptide murein units (uncrosslinked, middle of chain) <=> D-Alanine + Two linked disacharide tetrapeptide murein units (uncrosslinked, middle of chain)  (cytosol)
   Genes: Aliivibrio_sp._A20_bc64__testmultiplegenomes.RAST.CDS.260 or Aliivibrio_sp._A20_bc64__testmultiplegenomes.RAST.CDS.2675

273. murein D D endopeptidase murein4px4px4p periplasm
   H2O + Three disacharide linked murein units (tetrapeptide crosslinked tetrapeptide (A2pm->D-ala) & tetrapeptide corsslinked tetrapeptide (A2pm->D-ala)) (middle of chain) <=> Three disacharide linked murein units (tetrapeptide crosslinked tetrapeptide (A2pm->D-ala), one uncrosslinked tetrapaptide) (middle of chain)  (cytosol)
   Genes: Aliivibrio_sp._A20_bc64__testmultiplegenomes.RAST.CDS.260 or Aliivibrio_sp._A20_bc64__testmultiplegenomes.RAST.CDS.2675

274. Maltodextrin phosphorylase maltohexaose
   Phosphate + Maltohexaose <=> D-Glucose 1-phosphate + Maltopentaose  (cytosol)
   Genes: Aliivibrio_sp._A20_bc64__testmultiplegenomes.RAST.CDS.3837

275. Maltodextrin phosphorylase maltopentaose
   Phosphate + Maltopentaose <=> D-Glucose 1-phosphate + Maltotetraose  (cytosol)
   Genes: Aliivibrio_sp._A20_bc64__testmultiplegenomes.RAST.CDS.3837

276. RXN0 5074c, EC 3.6.1.-, 3.6.1.15
   H2O + XTP => H+ + Phosphate + XDP  (cytosol)
   Genes: Aliivibrio_sp._A20_bc64__testmultiplegenomes.RAST.CDS.168

277. RXN0 5107c, EC 3.6.1.-
   H2O + DTTP => 2 H+ + Diphosphate + DTMP  (cytosol)
   Genes: Aliivibrio_sp._A20_bc64__testmultiplegenomes.RAST.CDS.1243

278. Sulfate adenyltransferase
   ATP + H2O + GTP + Sulfate => H+ + Phosphate + Diphosphate + GDP + Adenosine 5'-phosphosulfate  (cytosol)
   Genes: Aliivibrio_sp._A20_bc64__testmultiplegenomes.RAST.CDS.391 and Aliivibrio_sp._A20_bc64__testmultiplegenomes.RAST.CDS.392

279. Spermidine acetyltransferase N8, EC 2.3.1.57
   Acetyl-CoA + Spermidine => H+ + Coenzyme A + N8-Acetylspermidine  (cytosol)
   Genes: Aliivibrio_sp._A20_bc64__testmultiplegenomes.RAST.CDS.3760

280. NAD kinase dTTP, EC 2.7.1.23
   Nicotinamide adenine dinucleotide + DTTP => H+ + Nicotinamide adenine dinucleotide phosphate + DTDP  (cytosol)
   Genes: Aliivibrio_sp._A20_bc64__testmultiplegenomes.RAST.CDS.1287

281. succinate dehyrdogenase
   Flavin adenine dinucleotide reduced + Ubiquinone-8 => H+ + Flavin adenine dinucleotide oxidized + Ubiquinol-8  (cytosol)
   Genes: Aliivibrio_sp._A20_bc64__testmultiplegenomes.RAST.CDS.2603 or Aliivibrio_sp._A20_bc64__testmultiplegenomes.RAST.CDS.2602

282. isoheptadecanoyl Diacylglycerol kinase, EC 2.7.1.107
   ATP + 12dihdglyc <=> ADP + pai17  (cytosol)
   Genes: Aliivibrio_sp._A20_bc64__testmultiplegenomes.RAST.CDS.1152

283. isoheptadecanoyl phosphatidate cytidylyltransferase, EC 2.7.7.41
   CTP + pai17 => H+ + Diphosphate + cdpdihpdecg  (cytosol)
   Genes: Aliivibrio_sp._A20_bc64__testmultiplegenomes.RAST.CDS.1329

284. anteisoheptadecanoyl Diacylglycerol kinase, EC 2.7.1.107
   ATP + 12daihdglyc <=> ADP + paai17  (cytosol)
   Genes: Aliivibrio_sp._A20_bc64__testmultiplegenomes.RAST.CDS.1152

285. anteisoheptadecanoyl phosphatidate cytidylyltransferase, EC 2.7.7.41
   CTP + paai17 => H+ + Diphosphate + cdpdaihpdecg  (cytosol)
   Genes: Aliivibrio_sp._A20_bc64__testmultiplegenomes.RAST.CDS.1329

286. isotetradecanoyl Diacylglycerol kinase, EC 2.7.1.107
   ATP + 12ditdglyc <=> ADP + pai14  (cytosol)
   Genes: Aliivibrio_sp._A20_bc64__testmultiplegenomes.RAST.CDS.1152

287. isotetradecanoyl phosphatidate cytidylyltransferase, EC 2.7.7.41
   CTP + pai14 => H+ + Diphosphate + cdpditdecg  (cytosol)
   Genes: Aliivibrio_sp._A20_bc64__testmultiplegenomes.RAST.CDS.1329

288. isopentadecanoyl Diacylglycerol kinase, EC 2.7.1.107
   ATP + 12dipdglyc <=> ADP + pai15  (cytosol)
   Genes: Aliivibrio_sp._A20_bc64__testmultiplegenomes.RAST.CDS.1152

289. isopentadecanoyl phosphatidate cytidylyltransferase, EC 2.7.7.41
   CTP + pai15 => H+ + Diphosphate + cdpdipdecg  (cytosol)
   Genes: Aliivibrio_sp._A20_bc64__testmultiplegenomes.RAST.CDS.1329

290. anteisopentadecanoyl Diacylglycerol kinase, EC 2.7.1.107
   ATP + 12daipdglyc <=> ADP + paai15  (cytosol)
   Genes: Aliivibrio_sp._A20_bc64__testmultiplegenomes.RAST.CDS.1152

291. anteisopentadecanoyl phosphatidate cytidylyltransferase, EC 2.7.7.41
   CTP + paai15 => H+ + Diphosphate + cdpdaipdecg  (cytosol)
   Genes: Aliivibrio_sp._A20_bc64__testmultiplegenomes.RAST.CDS.1329

292. isohexadecanoyl Diacylglycerol kinase, EC 2.7.1.107
   ATP + 12dixdglyc => ADP + pai16  (cytosol)
   Genes: Aliivibrio_sp._A20_bc64__testmultiplegenomes.RAST.CDS.1152

293. isohexadecanoyl phosphatidate cytidylyltransferase, EC 2.7.7.41
   CTP + pai16 => H+ + Diphosphate + cdpdihdecg  (cytosol)
   Genes: Aliivibrio_sp._A20_bc64__testmultiplegenomes.RAST.CDS.1329

294. palmitoyl lipoteichoic acid synthesis n24 linked N acetylglucosamine substituted, EC 2.7.8.-
   24 UDP-N-acetyl-D-glucosamine + palmtca1 <=> 24 UDP + palmtcaacgam  (cytosol)
   Genes: Aliivibrio_sp._A20_bc64__testmultiplegenomes.RAST.CDS.558

295. myristoyl lipoteichoic acid synthesis n24 linked N acetylglucosamine substituted, EC 2.7.8.-
   24 UDP-N-acetyl-D-glucosamine + myrstca1 <=> 24 UDP + myrstcaacgam  (cytosol)
   Genes: Aliivibrio_sp._A20_bc64__testmultiplegenomes.RAST.CDS.558

296. stearoyl lipoteichoic acid synthesis n24 linked N acetylglucosamine substituted, EC 2.7.8.-
   24 UDP-N-acetyl-D-glucosamine + sttca1 <=> 24 UDP + sttcaacgam  (cytosol)
   Genes: Aliivibrio_sp._A20_bc64__testmultiplegenomes.RAST.CDS.558

297. isotetradecanoyl lipoteichoic acid synthesis n24 linked N acetylglucosamine substituted, EC 2.7.8.-
   24 UDP-N-acetyl-D-glucosamine + i14tca1 <=> 24 UDP + i14tcaacgam  (cytosol)
   Genes: Aliivibrio_sp._A20_bc64__testmultiplegenomes.RAST.CDS.558

298. isopentadecanoyl lipoteichoic acid synthesis n24 linked N acetylglucosamine substituted, EC 2.7.8.-
   24 UDP-N-acetyl-D-glucosamine + i15tca1 <=> 24 UDP + i15tcaacgam  (cytosol)
   Genes: Aliivibrio_sp._A20_bc64__testmultiplegenomes.RAST.CDS.558

299. anteisopentadecanoyl lipoteichoic acid synthesis n24 linked N acetylglucosamine substituted, EC 2.7.8.-
   24 UDP-N-acetyl-D-glucosamine + ai15tca1 <=> 24 UDP + ai15tcaacgam  (cytosol)
   Genes: Aliivibrio_sp._A20_bc64__testmultiplegenomes.RAST.CDS.558

300. isohexadecanoyl lipoteichoic acid synthesis n24 linked N acetylglucosamine substituted, EC 2.7.8.-
   24 UDP-N-acetyl-D-glucosamine + i16tca1 <=> 24 UDP + i16tcaacgam  (cytosol)
   Genes: Aliivibrio_sp._A20_bc64__testmultiplegenomes.RAST.CDS.558

301. 4 phosphonooxythreonine NAD oxidoreductase, EC 1.1.1.262
   Nicotinamide adenine dinucleotide + O-Phospho-4-hydroxy-L-threonine => CO2 + Nicotinamide adenine dinucleotide - reduced + 3a2opp  (cytosol)
   Genes: Aliivibrio_sp._A20_bc64__testmultiplegenomes.RAST.CDS.452

302. Methyltransferase, EC 2.1.1.-
   S-Adenosyl-L-methionine + thglu => H+ + S-Adenosyl-L-homocysteine + 5mthglu  (cytosol)
   Genes: Aliivibrio_sp._A20_bc64__testmultiplegenomes.RAST.CDS.1584

303. methionyl aminopeptidase
   H2O + Glycylproline => Glycine + L-Proline  (cytosol)
   Genes: Aliivibrio_sp._A20_bc64__testmultiplegenomes.RAST.CDS.1323 or Aliivibrio_sp._A20_bc64__testmultiplegenomes.RAST.CDS.1817 or Aliivibrio_sp._A20_bc64__testmultiplegenomes.RAST.CDS.2078 or (Aliivibrio_sp._A20_bc64__testmultiplegenomes.RAST.CDS.1478 or Aliivibrio_sp._A20_bc64__testmultiplegenomes.RAST.CDS.1144) or Aliivibrio_sp._A20_bc64__testmultiplegenomes.RAST.CDS.1817 or Aliivibrio_sp._A20_bc64__testmultiplegenomes.RAST.CDS.112

304. proline oxidase, EC 1.5.1.2
   L-Proline + Ubiquinone-8 => H+ + 1-Pyrroline-5-carboxylate + Ubiquinol-8  (cytosol)
   Genes: Aliivibrio_sp._A20_bc64__testmultiplegenomes.RAST.CDS.3861

305. RXN0 6979c, EC 3.4.13.18
   H2O + L alaninylleucine => L-Alanine + L-Leucine  (cytosol)
   Genes: Aliivibrio_sp._A20_bc64__testmultiplegenomes.RAST.CDS.1323 or Aliivibrio_sp._A20_bc64__testmultiplegenomes.RAST.CDS.1817 or Aliivibrio_sp._A20_bc64__testmultiplegenomes.RAST.CDS.2078 or (Aliivibrio_sp._A20_bc64__testmultiplegenomes.RAST.CDS.1144 or Aliivibrio_sp._A20_bc64__testmultiplegenomes.RAST.CDS.1478) or Aliivibrio_sp._A20_bc64__testmultiplegenomes.RAST.CDS.1817 or Aliivibrio_sp._A20_bc64__testmultiplegenomes.RAST.CDS.112

306. Protein biosynthesis
   => proteinsynth  (cytosol)
   Genes: (Aliivibrio_sp._A20_bc64__testmultiplegenomes.RAST.CDS.507 and Aliivibrio_sp._A20_bc64__testmultiplegenomes.RAST.CDS.1186 and Aliivibrio_sp._A20_bc64__testmultiplegenomes.RAST.CDS.2194 and Aliivibrio_sp._A20_bc64__testmultiplegenomes.RAST.CDS.484 and Aliivibrio_sp._A20_bc64__testmultiplegenomes.RAST.CDS.497 and Aliivibrio_sp._A20_bc64__testmultiplegenomes.RAST.CDS.1324 and Aliivibrio_sp._A20_bc64__testmultiplegenomes.RAST.CDS.491 and Aliivibrio_sp._A20_bc64__testmultiplegenomes.RAST.CDS.194 and Aliivibrio_sp._A20_bc64__testmultiplegenomes.RAST.CDS.106 and Aliivibrio_sp._A20_bc64__testmultiplegenomes.RAST.CDS.176 and Aliivibrio_sp._A20_bc64__testmultiplegenomes.RAST.CDS.704 and Aliivibrio_sp._A20_bc64__testmultiplegenomes.RAST.CDS.705 and Aliivibrio_sp._A20_bc64__testmultiplegenomes.RAST.CDS.480 and Aliivibrio_sp._A20_bc64__testmultiplegenomes.RAST.CDS.494 and Aliivibrio_sp._A20_bc64__testmultiplegenomes.RAST.CDS.479 and Aliivibrio_sp._A20_bc64__testmultiplegenomes.RAST.CDS.1142 and Aliivibrio_sp._A20_bc64__testmultiplegenomes.RAST.CDS.488 and Aliivibrio_sp._A20_bc64__testmultiplegenomes.RAST.CDS.366 and Aliivibrio_sp._A20_bc64__testmultiplegenomes.RAST.CDS.1706 and Aliivibrio_sp._A20_bc64__testmultiplegenomes.RAST.CDS.2667 and Aliivibrio_sp._A20_bc64__testmultiplegenomes.RAST.CDS.483 and Aliivibrio_sp._A20_bc64__testmultiplegenomes.RAST.CDS.874 and Aliivibrio_sp._A20_bc64__testmultiplegenomes.RAST.CDS.500 and Aliivibrio_sp._A20_bc64__testmultiplegenomes.RAST.CDS.486 and Aliivibrio_sp._A20_bc64__testmultiplegenomes.RAST.CDS.2242 and Aliivibrio_sp._A20_bc64__testmultiplegenomes.RAST.CDS.1012 and Aliivibrio_sp._A20_bc64__testmultiplegenomes.RAST.CDS.2582 and Aliivibrio_sp._A20_bc64__testmultiplegenomes.RAST.CDS.875 and Aliivibrio_sp._A20_bc64__testmultiplegenomes.RAST.CDS.459 and Aliivibrio_sp._A20_bc64__testmultiplegenomes.RAST.CDS.988 and Aliivibrio_sp._A20_bc64__testmultiplegenomes.RAST.CDS.499 and Aliivibrio_sp._A20_bc64__testmultiplegenomes.RAST.CDS.2172 and Aliivibrio_sp._A20_bc64__testmultiplegenomes.RAST.CDS.1578 and Aliivibrio_sp._A20_bc64__testmultiplegenomes.RAST.CDS.501 and Aliivibrio_sp._A20_bc64__testmultiplegenomes.RAST.CDS.460 and Aliivibrio_sp._A20_bc64__testmultiplegenomes.RAST.CDS.485 and Aliivibrio_sp._A20_bc64__testmultiplegenomes.RAST.CDS.1050 and (Aliivibrio_sp._A20_bc64__testmultiplegenomes.RAST.CDS.481 or Aliivibrio_sp._A20_bc64__testmultiplegenomes.RAST.CDS.46) and Aliivibrio_sp._A20_bc64__testmultiplegenomes.RAST.CDS.1401 and Aliivibrio_sp._A20_bc64__testmultiplegenomes.RAST.CDS.2463 and Aliivibrio_sp._A20_bc64__testmultiplegenomes.RAST.CDS.506 and Aliivibrio_sp._A20_bc64__testmultiplegenomes.RAST.CDS.179 and (Aliivibrio_sp._A20_bc64__testmultiplegenomes.RAST.CDS.47 or Aliivibrio_sp._A20_bc64__testmultiplegenomes.RAST.CDS.1025) and Aliivibrio_sp._A20_bc64__testmultiplegenomes.RAST.CDS.604 and Aliivibrio_sp._A20_bc64__testmultiplegenomes.RAST.CDS.752 and Aliivibrio_sp._A20_bc64__testmultiplegenomes.RAST.CDS.478 and Aliivibrio_sp._A20_bc64__testmultiplegenomes.RAST.CDS.493 and Aliivibrio_sp._A20_bc64__testmultiplegenomes.RAST.CDS.492 and Aliivibrio_sp._A20_bc64__testmultiplegenomes.RAST.CDS.987 and Aliivibrio_sp._A20_bc64__testmultiplegenomes.RAST.CDS.1548 and Aliivibrio_sp._A20_bc64__testmultiplegenomes.RAST.CDS.1559 and Aliivibrio_sp._A20_bc64__testmultiplegenomes.RAST.CDS.267 and Aliivibrio_sp._A20_bc64__testmultiplegenomes.RAST.CDS.487 and Aliivibrio_sp._A20_bc64__testmultiplegenomes.RAST.CDS.2506 and Aliivibrio_sp._A20_bc64__testmultiplegenomes.RAST.CDS.495 and Aliivibrio_sp._A20_bc64__testmultiplegenomes.RAST.CDS.270 and Aliivibrio_sp._A20_bc64__testmultiplegenomes.RAST.CDS.503 and Aliivibrio_sp._A20_bc64__testmultiplegenomes.RAST.CDS.498 and Aliivibrio_sp._A20_bc64__testmultiplegenomes.RAST.CDS.245 and Aliivibrio_sp._A20_bc64__testmultiplegenomes.RAST.CDS.489 and Aliivibrio_sp._A20_bc64__testmultiplegenomes.RAST.CDS.490 and Aliivibrio_sp._A20_bc64__testmultiplegenomes.RAST.CDS.985 and Aliivibrio_sp._A20_bc64__testmultiplegenomes.RAST.CDS.496 and Aliivibrio_sp._A20_bc64__testmultiplegenomes.RAST.CDS.476 and Aliivibrio_sp._A20_bc64__testmultiplegenomes.RAST.CDS.367 and Aliivibrio_sp._A20_bc64__testmultiplegenomes.RAST.CDS.605 and Aliivibrio_sp._A20_bc64__testmultiplegenomes.RAST.CDS.502 and Aliivibrio_sp._A20_bc64__testmultiplegenomes.RAST.CDS.2192 and Aliivibrio_sp._A20_bc64__testmultiplegenomes.RAST.CDS.2171 and Aliivibrio_sp._A20_bc64__testmultiplegenomes.RAST.CDS.2191 and Aliivibrio_sp._A20_bc64__testmultiplegenomes.RAST.CDS.715) or (Aliivibrio_sp._A20_bc64__testmultiplegenomes.RAST.CDS.1341 or Aliivibrio_sp._A20_bc64__testmultiplegenomes.RAST.CDS.1342) or Aliivibrio_sp._A20_bc64__testmultiplegenomes.RAST.CDS.2559 or Aliivibrio_sp._A20_bc64__testmultiplegenomes.RAST.CDS.873 or Aliivibrio_sp._A20_bc64__testmultiplegenomes.RAST.CDS.876

307. DNA replication
   => dnarep  (cytosol)
   Genes: (Aliivibrio_sp._A20_bc64__testmultiplegenomes.RAST.CDS.3151 or Aliivibrio_sp._A20_bc64__testmultiplegenomes.RAST.CDS.1351) or (Aliivibrio_sp._A20_bc64__testmultiplegenomes.RAST.CDS.708 and Aliivibrio_sp._A20_bc64__testmultiplegenomes.RAST.CDS.710 and Aliivibrio_sp._A20_bc64__testmultiplegenomes.RAST.CDS.1615 and (Aliivibrio_sp._A20_bc64__testmultiplegenomes.RAST.CDS.4208 or Aliivibrio_sp._A20_bc64__testmultiplegenomes.RAST.CDS.1086) and Aliivibrio_sp._A20_bc64__testmultiplegenomes.RAST.CDS.2669 and Aliivibrio_sp._A20_bc64__testmultiplegenomes.RAST.CDS.1569 and Aliivibrio_sp._A20_bc64__testmultiplegenomes.RAST.CDS.1024 and (Aliivibrio_sp._A20_bc64__testmultiplegenomes.RAST.CDS.2361 or Aliivibrio_sp._A20_bc64__testmultiplegenomes.RAST.CDS.2362) and Aliivibrio_sp._A20_bc64__testmultiplegenomes.RAST.CDS.2203 and Aliivibrio_sp._A20_bc64__testmultiplegenomes.RAST.CDS.1339 and Aliivibrio_sp._A20_bc64__testmultiplegenomes.RAST.CDS.711) or Aliivibrio_sp._A20_bc64__testmultiplegenomes.RAST.CDS.1676 or Aliivibrio_sp._A20_bc64__testmultiplegenomes.RAST.CDS.237 or Aliivibrio_sp._A20_bc64__testmultiplegenomes.RAST.CDS.1143 or Aliivibrio_sp._A20_bc64__testmultiplegenomes.RAST.CDS.1048

308. RNA transcription
   => rnatrans  (cytosol)
   Genes: Aliivibrio_sp._A20_bc64__testmultiplegenomes.RAST.CDS.250 and (Aliivibrio_sp._A20_bc64__testmultiplegenomes.RAST.CDS.878 or Aliivibrio_sp._A20_bc64__testmultiplegenomes.RAST.CDS.877) and Aliivibrio_sp._A20_bc64__testmultiplegenomes.RAST.CDS.1600 and Aliivibrio_sp._A20_bc64__testmultiplegenomes.RAST.CDS.1047 and Aliivibrio_sp._A20_bc64__testmultiplegenomes.RAST.CDS.716 and Aliivibrio_sp._A20_bc64__testmultiplegenomes.RAST.CDS.477 and Aliivibrio_sp._A20_bc64__testmultiplegenomes.RAST.CDS.1233 and (Aliivibrio_sp._A20_bc64__testmultiplegenomes.RAST.CDS.877 or Aliivibrio_sp._A20_bc64__testmultiplegenomes.RAST.CDS.878)

309. RXN 13329c
   Ammonium + Glyoxylate => H2O + imogly  (cytosol)
   Genes: unknown gene

310. R_rxn42230, EC 2.5.1.17
   2 ATP + Reduced-Flavoproteins + 2 Cbi(II) <=> 3 H+ + 2 Inorganic triphosphate + 2 Adenosyl cobinamide + Oxidized-Flavoproteins  (cytosol)
   Genes: Aliivibrio_sp._A20_bc64__testmultiplegenomes.RAST.CDS.2987 or (Aliivibrio_sp._A20_bc64__testmultiplegenomes.RAST.CDS.1552 or Aliivibrio_sp._A20_bc64__testmultiplegenomes.RAST.CDS.2842)

311. Triphosphate phosphohydrolase, EC 3.6.1.1, 3.6.1.25
   H2O + Inorganic triphosphate => 2 H+ + Phosphate + Diphosphate  (cytosol)
   Genes: Aliivibrio_sp._A20_bc64__testmultiplegenomes.RAST.CDS.1062

312. adenylate kinase Inorganic triphosphate
   AMP + Inorganic triphosphate <=> ADP + Diphosphate  (cytosol)
   Genes: Aliivibrio_sp._A20_bc64__testmultiplegenomes.RAST.CDS.2630

313. reduced riboflavin NADP plus oxidoreductase, EC 1.5.1.30, 1.5.1.41
   Nicotinamide adenine dinucleotide phosphate + Reduced riboflavin <=> 2 H+ + Riboflavin + Nicotinamide adenine dinucleotide phosphate - reduced  (cytosol)
   Genes: Aliivibrio_sp._A20_bc64__testmultiplegenomes.RAST.CDS.662

314. reduced riboflavin NAD plus oxidoreductase, EC 1.5.1.30, 1.5.1.41
   2 H+ + Riboflavin + Nicotinamide adenine dinucleotide - reduced <=> Nicotinamide adenine dinucleotide + Reduced riboflavin  (cytosol)
   Genes: Aliivibrio_sp._A20_bc64__testmultiplegenomes.RAST.CDS.662

315. biotin carboxyl carrier protein carbon dioxide ligase ADP forming, EC 6.3.4.14
   ATP + Bicarbonate + Holocarboxylase (biotin covalent bound to Lys residue of apoC) => H+ + ADP + Phosphate + Apocarboxylase (Lys residue)  (cytosol)
   Genes: Aliivibrio_sp._A20_bc64__testmultiplegenomes.RAST.CDS.917 and Aliivibrio_sp._A20_bc64__testmultiplegenomes.RAST.CDS.868 and Aliivibrio_sp._A20_bc64__testmultiplegenomes.RAST.CDS.916

316. Acetyl CoA carbon dioxide ligase ADP forming, EC 6.4.1.2
   Acetyl-CoA + Apocarboxylase (Lys residue) => Malonyl CoA + Holocarboxylase (biotin covalent bound to Lys residue of apoC)  (cytosol)
   Genes: Aliivibrio_sp._A20_bc64__testmultiplegenomes.RAST.CDS.1606 and Aliivibrio_sp._A20_bc64__testmultiplegenomes.RAST.CDS.1340